One subsystem of miBC2022_Anaerotardibacter_muris_CLA_AA_M13-draft (thh32/MiMiC2), a genome-scale metabolic model of an organism or community that the file does not name: 4 reactions and 1 gene.

reaction | equation | compartment | EC | gene rule | PMID
Tyramine:oxygen oxidoreductase(deaminating)(flavin-containing) | O2 + H2O + Tyramine -> NH3 + H2O2 + 4-Hydroxyphenylacetaldehyde | cytosol | 1.4.3.4, 1.4.3.9 | NODE_5_length_169996_cov_67.907809_17865_16783 | -
Aminoacetone:oxygen oxidoreductase(deaminating)(flavin-containing) | O2 + H2O + Aminoacetone -> NH3 + H2O2 + 2-Oxopropanal | cytosol | 1.4.3.4, 1.4.3.9 | NODE_5_length_169996_cov_67.907809_17865_16783 | -
Phenethylamine:oxygen oxidoreductase (deaminating) | O2 + H2O + Phenethylamine -> NH3 + H2O2 + alpha-Tolualdehyde | cytosol | 1.4.3.4, 1.4.3.9 | NODE_5_length_169996_cov_67.907809_17865_16783 | -
4-(2-Aminoethyl)-1,2-benzenediol:oxygen oxidoreductase(deaminating)(flavin-containing) | O2 + H2O + Dopamine -> NH3 + H2O2 + Protocatechuatealdehyde | cytosol | 1.4.3.4, 1.4.3.9 | NODE_5_length_169996_cov_67.907809_17865_16783 | -

Subsystem: L-threonine degradation III (to methylglyoxal)